De Novo Triacylglycerol Biosynthesis TG(20:0/i-24:0/i-12:0) (SMP0160084)

Organism: Bos taurus
Category: Metabolite Pathway / Metabolic
Propagated by homology from SMP0034406

Description:
A triglyceride (TG, triacylglycerol, TAG, or triacylglyceride) is an ester derived from glycerol and three fatty acids. Triglycerides are the main constituents of body fat in humans and other animals, as well as vegetable fat. They are also present in the blood to enable the bidirectional transference of adipose fat and blood glucose from the liver, and are a major component of human skin oils. (Wikipedia) De novo biosynthesis of triglycerides is also known as the phosphatidic acid pathway, and it is mainly associated with the liver and adipose tissue. All membrane-localized enzymes are coloured dark green in the image. First, dihydroxyacetone phosphate (or glycerone phosphate) from glycolysis is used by the cytosolic enzyme glycerol-3-phosphate dehydrogenase [NAD(+)] to synthesize sn-glycerol 3-phosphate. Second, the mitochondrial outer membrane enzyme glycerol-3-phosphate acyltransferase esterifies an acyl-group to the sn-1 position of sn-glycerol 3-phosphate to form 1-acyl-sn-glycerol 3-phosphate (lysophosphatidic acid or LPA). The next three steps are localized to the endoplasmic reticulum membrane. The enzyme 1-acyl-sn-glycerol-3-phosphate acyltransferase converts LPA into phosphatidic acid (1,2-diacyl-sn-glycerol 3-phosphate) by esterifying an acyl-group to the sn-2 position of the glycerol backbone. Next, magnesium-dependent phosphatidate phosphatase catalyzes the conversion of phosphatidic acid into diacylglycerol. Last, the enzyme diacylglycerol O-acyltransferase synthesizes triacylglycerol from diacylglycerol and a fatty acyl-CoA.

Reactions among these elements:
1. Dihydroxyacetone phosphate + NADH => Glycerol 3-phosphate + NAD; enzyme: Glycerol-3-phosphate dehydrogenase [NAD(+)], cytoplasmic (GPD1)
2. Eicosanoyl-CoA + Glycerol 3-phosphate => Coenzyme A + LysoPA(20:0/0:0); enzyme: Glycerol-3-phosphate acyltransferase (GNPAT)
3. LysoPA(20:0/0:0) + Isotetracosanoyl-CoA => Coenzyme A + PA(20:0/i-24:0); enzyme: 1-Acyl-sn-glycerol-3-phosphate acyltransferase (AGPAT1)
4. PA(20:0/i-24:0) + Water => DG(20:0/i-24:0/0:0) + Phosphate; enzyme: Phosphatidate phosphatase
5. DG(20:0/i-24:0/0:0) + Isododecanoyl-CoA => TG(20:0/i-24:0/i-12:0) + Coenzyme A; enzyme: Diacylglycerol O-acyltransferase

Proteins:
Glycerol-3-phosphate dehydrogenase [NAD(+)], cytoplasmic (GPD1, Q5EA88)

Metabolites:
Coenzyme A; DG(20:0/i-24:0/0:0); Dihydroxyacetone phosphate; Eicosanoyl-CoA; Glycerol 3-phosphate; Hydrogen Ion; Isododecanoyl-CoA; Isotetracosanoyl-CoA; LysoPA(20:0/0:0); NAD; NADH; PA(20:0/i-24:0); Phosphate; TG(20:0/i-24:0/i-12:0); Water

References:
PMID 16305752, PMID 16276094, PMID 11860120, PMID 19393038, PMID 11827942, PMID 12077321